Pathway: Metabolic pathways - Leifsonia xyli subsp. xyli CTCB07 (part 1 of 5)
KEGG pathway lxx01100
Organism: Leifsonia xyli subsp. xyli CTCB07 (Prokaryotes > Bacteria > Actinomycetota > Leifsonia)
Projected from a reference pathway through KEGG orthologs, so not all of it need apply to this organism.
Class: Pathway map

## Pentose phosphate pathway (Pentose phosphate cycle) (module M00004, complete in this genome)
(1) beta-D-Glucose 6-phosphate <=> D-Glucono-1,5-lactone 6-phosphate. beta-D-Glucose 6-phosphate + NADP+ <=> D-Glucono-1,5-lactone 6-phosphate + NADPH + H+ (R02736, EC 1.1.1.363, 1.1.1.49). Catalysed by glucose-6-phosphate 1-dehydrogenase: zwf (Lxx11590). Alternatively: beta-D-Glucose 6-phosphate + NAD+ <=> D-Glucono-1,5-lactone 6-phosphate + NADH + H+ (R10907, EC 1.1.1.363). Catalysed by glucose-6-phosphate 1-dehydrogenase: zwf.
(2) D-Glucono-1,5-lactone 6-phosphate <=> 6-Phospho-D-gluconate. D-Glucono-1,5-lactone 6-phosphate + H2O <=> 6-Phospho-D-gluconate (R02035, EC 3.1.1.31). Catalysed by 6-phosphogluconolactonase: pgl (Lxx11570); 6-phosphogluconolactonase: Lxx00940.
(3) 6-Phospho-D-gluconate <=> D-Ribulose 5-phosphate. 6-Phospho-D-gluconate + NADP+ <=> D-Ribulose 5-phosphate + CO2 + NADPH + H+ (R01528, EC 1.1.1.44). Catalysed by 6-phosphogluconate dehydrogenase: gnd (Lxx00030), gnd (Lxx17380). Alternatively: 6-Phospho-D-gluconate + NAD+ <=> D-Ribulose 5-phosphate + CO2 + NADH + H+ (R10221, EC 1.1.1.343). Catalysed by 6-phosphogluconate dehydrogenase: gnd.
(4) D-Ribulose 5-phosphate <=> D-Xylulose 5-phosphate (R01529, EC 5.1.3.1). Catalysed by ribulose-phosphate 3-epimerase: Lxx11200.
(5) From the product of step 3: D-Ribulose 5-phosphate <=> D-Ribose 5-phosphate. D-Ribose 5-phosphate <=> D-Ribulose 5-phosphate (R01056, EC 5.3.1.6). Catalysed by ribose 5-phosphate isomerase B: rpiB (Lxx08770).
(6) D-Ribose 5-phosphate + D-Xylulose 5-phosphate <=> Sedoheptulose 7-phosphate + D-Glyceraldehyde 3-phosphate. Sedoheptulose 7-phosphate + D-Glyceraldehyde 3-phosphate <=> D-Ribose 5-phosphate + D-Xylulose 5-phosphate (R01641, EC 2.2.1.1). Catalysed by transketolase: tktA1 (Lxx11620).
(7) Sedoheptulose 7-phosphate + D-Glyceraldehyde 3-phosphate <=> D-Erythrose 4-phosphate + D-Fructose 6-phosphate (R08575, EC 2.2.1.2). Catalysed by transaldolase: tal2 (Lxx11610).
(8) D-Erythrose 4-phosphate + D-Xylulose 5-phosphate <=> D-Fructose 6-phosphate + D-Glyceraldehyde 3-phosphate. D-Fructose 6-phosphate + D-Glyceraldehyde 3-phosphate <=> D-Erythrose 4-phosphate + D-Xylulose 5-phosphate (R01067, EC 2.2.1.1). Catalysed by transketolase: tktA1.
(9) D-Fructose 6-phosphate <=> alpha-D-Glucose 6-phosphate. alpha-D-Glucose 6-phosphate <=> D-Fructose 6-phosphate (R13199, EC 5.3.1.9). Catalysed by glucose-6-phosphate isomerase: pgiA (Lxx11600).
(10) alpha-D-Glucose 6-phosphate <=> beta-D-Glucose 6-phosphate (R02739, EC 5.3.1.9). Catalysed by glucose-6-phosphate isomerase: pgiA.

## Citrate cycle (TCA cycle, Krebs cycle) (module M00009, complete in this genome)
(1) Acetyl-CoA + Oxaloacetate <=> Citrate. Citrate + CoA <=> Acetyl-CoA + H2O + Oxaloacetate (R00351, EC 2.3.3.1). Catalysed by citrate synthase: gltA2 (Lxx16220).
(2) Citrate <=> Isocitrate. Citrate <=> cis-Aconitate + H2O (R01325, EC 4.2.1.3). Catalysed by aconitate hydratase A / 2-methylisocitrate dehydratase: Lxx10440. Then: Isocitrate <=> cis-Aconitate + H2O (R01900, EC 4.2.1.3). Catalysed by aconitate hydratase A / 2-methylisocitrate dehydratase: Lxx10440. Alternatively: Citrate <=> Isocitrate (R01324, EC 4.2.1.3). Catalysed by aconitate hydratase A / 2-methylisocitrate dehydratase: Lxx10440.
(3) Isocitrate <=> 2-Oxoglutarate. Isocitrate + NADP+ <=> Oxalosuccinate + NADPH + H+ (R01899, EC 1.1.1.42). Catalysed by isocitrate dehydrogenase: icd (Lxx19490). Then: Oxalosuccinate <=> 2-Oxoglutarate + CO2 (R00268, EC 1.1.1.42). Catalysed by isocitrate dehydrogenase: icd. Alternatively: Isocitrate + NADP+ <=> 2-Oxoglutarate + CO2 + NADPH + H+ (R00267, EC 1.1.1.42). Catalysed by isocitrate dehydrogenase: icd.
(4) 2-Oxoglutarate + Enzyme N6-(lipoyl)lysine => [Dihydrolipoyllysine-residue succinyltransferase] S-succinyldihydrolipoyllysine. 2-Oxoglutarate + Thiamin diphosphate <=> 3-Carboxy-1-hydroxypropyl-ThPP + CO2 (R00621, EC 1.2.4.2). Catalysed by multifunctional 2-oxoglutarate metabolism enzyme: sucA (Lxx19140). Then: 3-Carboxy-1-hydroxypropyl-ThPP + Enzyme N6-(lipoyl)lysine <=> [Dihydrolipoyllysine-residue succinyltransferase] S-succinyldihydrolipoyllysine + Thiamin diphosphate (R03316, EC 1.2.4.2). Catalysed by multifunctional 2-oxoglutarate metabolism enzyme: sucA. Alternatively: 2-Oxoglutarate + Enzyme N6-(lipoyl)lysine <=> [Dihydrolipoyllysine-residue succinyltransferase] S-succinyldihydrolipoyllysine + CO2 (R01700, EC 1.2.4.2). Catalysed by multifunctional 2-oxoglutarate metabolism enzyme: sucA.
(5) [Dihydrolipoyllysine-residue succinyltransferase] S-succinyldihydrolipoyllysine => Succinyl-CoA + Enzyme N6-(dihydrolipoyl)lysine. Succinyl-CoA + Enzyme N6-(dihydrolipoyl)lysine <=> CoA + [Dihydrolipoyllysine-residue succinyltransferase] S-succinyldihydrolipoyllysine (R02570, EC 2.3.1.61). Catalysed by multifunctional 2-oxoglutarate metabolism enzyme: sucA.
(6) Enzyme N6-(dihydrolipoyl)lysine <=> Enzyme N6-(lipoyl)lysine. Enzyme N6-(dihydrolipoyl)lysine + NAD+ <=> Enzyme N6-(lipoyl)lysine + NADH + H+ (R07618, EC 1.8.1.4). Catalysed by dihydrolipoyl dehydrogenase: Lxx10150.
(7) Succinyl-CoA <=> Succinate. ATP + Succinate + CoA <=> ADP + Orthophosphate + Succinyl-CoA (R00405, EC 6.2.1.5). Catalysed by succinyl-CoA synthetase alpha subunit: sucD (Lxx19700); succinyl-CoA synthetase beta subunit: sucC (Lxx19720).
(8) Succinate <=> Fumarate. Quinone + Succinate <=> Hydroquinone + Fumarate (R02164, EC 1.3.5.1). Catalysed by succinate dehydrogenase flavoprotein subunit: sdhA (Lxx04520); succinate dehydrogenase iron-sulfur subunit: sdhB (Lxx04510); succinate dehydrogenase cytochrome b subunit: sdhC (Lxx04540); succinate dehydrogenase membrane anchor subunit: sdhD (Lxx04530).
(9) Fumarate <=> (S)-Malate. (S)-Malate <=> Fumarate + H2O (R01082, EC 4.2.1.2). Catalysed by fumarate hydratase, class II: Lxx16800.
(10) (S)-Malate <=> Oxaloacetate. (S)-Malate + Quinone <=> Oxaloacetate + Hydroquinone (R00361, EC 1.1.5.4). Catalysed by malate dehydrogenase (quinone): mqoA (Lxx03470).

## Valine/isoleucine biosynthesis, pyruvate => valine / 2-oxobutanoate => isoleucine (module M00019, complete in this genome)
(1) Pyruvate <=> (S)-2-Acetolactate. (S)-2-Acetolactate + CO2 <=> 2 Pyruvate (R00226, EC 2.2.1.6). Catalysed by acetolactate synthase I/II/III large subunit: ilvB (Lxx13200); acetolactate synthase I/III small subunit: ilvN (Lxx13180).
(2) (S)-2-Acetolactate <=> 3-Hydroxy-3-methyl-2-oxobutanoic acid (R05071, EC 1.1.1.86). Catalysed by ketol-acid reductoisomerase: ilvC (Lxx13170).
(3) 3-Hydroxy-3-methyl-2-oxobutanoic acid => (R)-2,3-Dihydroxy-3-methylbutanoate. (R)-2,3-Dihydroxy-3-methylbutanoate + NADP+ <=> 3-Hydroxy-3-methyl-2-oxobutanoic acid + NADPH + H+ (R04440, EC 1.1.1.86). Catalysed by ketol-acid reductoisomerase: ilvC.
* Alternative to steps 2-3: (S)-2-Acetolactate => (R)-2,3-Dihydroxy-3-methylbutanoate. (R)-2,3-Dihydroxy-3-methylbutanoate + NADP+ <=> (S)-2-Acetolactate + NADPH + H+ (R04439, EC 1.1.1.86). Catalysed by ketol-acid reductoisomerase: ilvC.
(4) (R)-2,3-Dihydroxy-3-methylbutanoate <=> 3-Methyl-2-oxobutanoic acid. (R)-2,3-Dihydroxy-3-methylbutanoate <=> 3-Methyl-2-oxobutanoic acid + H2O (R04441, EC 4.2.1.9). Catalysed by dihydroxy-acid dehydratase: ilvD (Lxx13210).
(5) 3-Methyl-2-oxobutanoic acid <=> L-Valine. L-Valine + 2-Oxoglutarate <=> 3-Methyl-2-oxobutanoic acid + L-Glutamate (R01214, EC 2.6.1.42). Catalysed by branched-chain amino acid aminotransferase: ilvE (Lxx13120).
(6) New starting compound: 2-Oxobutanoate <=> (S)-2-Aceto-2-hydroxybutanoate. Pyruvate + 2-Oxobutanoate <=> (S)-2-Aceto-2-hydroxybutanoate + CO2 (R08648, EC 2.2.1.6). Catalysed by acetolactate synthase I/II/III large subunit: ilvB; acetolactate synthase I/III small subunit: ilvN.
(7) (S)-2-Aceto-2-hydroxybutanoate <=> (R)-3-Hydroxy-3-methyl-2-oxopentanoate (R05069, EC 1.1.1.86). Catalysed by ketol-acid reductoisomerase: ilvC.
(8) (R)-3-Hydroxy-3-methyl-2-oxopentanoate => (R)-2,3-Dihydroxy-3-methylpentanoate. (R)-2,3-Dihydroxy-3-methylpentanoate + NADP+ <=> (R)-3-Hydroxy-3-methyl-2-oxopentanoate + NADPH + H+ (R05068, EC 1.1.1.86). Catalysed by ketol-acid reductoisomerase: ilvC.
(9) (R)-2,3-Dihydroxy-3-methylpentanoate <=> (S)-3-Methyl-2-oxopentanoic acid. (R)-2,3-Dihydroxy-3-methylpentanoate <=> (S)-3-Methyl-2-oxopentanoic acid + H2O (R05070, EC 4.2.1.9). Catalysed by dihydroxy-acid dehydratase: ilvD.
(10) (S)-3-Methyl-2-oxopentanoic acid <=> L-Isoleucine. L-Isoleucine + 2-Oxoglutarate <=> (S)-3-Methyl-2-oxopentanoic acid + L-Glutamate (R02199, EC 2.6.1.42). Catalysed by branched-chain amino acid aminotransferase: ilvE.

## De novo purine biosynthesis, PRPP + glutamine => IMP (module M00048, complete in this genome)
(1) 5-Phospho-alpha-D-ribose 1-diphosphate + L-Glutamine <=> 5-Phosphoribosylamine. 5-Phosphoribosylamine + Diphosphate + L-Glutamate <=> L-Glutamine + 5-Phospho-alpha-D-ribose 1-diphosphate + H2O (R01072, EC 2.4.2.14). Catalysed by amidophosphoribosyltransferase: purF (Lxx22760).
(2) 5-Phosphoribosylamine <=> 5'-Phosphoribosylglycinamide. ATP + 5-Phosphoribosylamine + Glycine <=> ADP + Orthophosphate + 5'-Phosphoribosylglycinamide (R04144, EC 6.3.4.13). Catalysed by phosphoribosylamine---glycine ligase: purD (Lxx22780).
(3) 5'-Phosphoribosylglycinamide <=> 5'-Phosphoribosyl-N-formylglycinamide. 10-Formyltetrahydrofolate + 5'-Phosphoribosylglycinamide <=> Tetrahydrofolate + 5'-Phosphoribosyl-N-formylglycinamide (R04325, EC 2.1.2.2). Catalysed by phosphoribosylglycinamide formyltransferase 1: purN (Lxx19640).
(4) 5'-Phosphoribosyl-N-formylglycinamide <=> 2-(Formamido)-N1-(5'-phosphoribosyl)acetamidine. ATP + 5'-Phosphoribosyl-N-formylglycinamide + L-Glutamine + H2O <=> ADP + Orthophosphate + 2-(Formamido)-N1-(5'-phosphoribosyl)acetamidine + L-Glutamate (R04463, EC 6.3.5.3). Catalysed by phosphoribosylformylglycinamidine synthase subunit PurS: pur (Lxx22960); phosphoribosylformylglycinamidine synthase subunit PurQ / glutaminase: purQ (Lxx22970); phosphoribosylformylglycinamidine synthase subunit PurL: purL (Lxx23140).
(5) 2-(Formamido)-N1-(5'-phosphoribosyl)acetamidine <=> Aminoimidazole ribotide. ATP + 2-(Formamido)-N1-(5'-phosphoribosyl)acetamidine <=> ADP + Orthophosphate + Aminoimidazole ribotide (R04208, EC 6.3.3.1). Catalysed by phosphoribosylformylglycinamidine cyclo-ligase: purM (Lxx22750).
(6) Aminoimidazole ribotide <=> 5-Carboxyamino-1-(5-phospho-D-ribosyl)imidazole. ATP + Aminoimidazole ribotide + HCO3- <=> ADP + Orthophosphate + 5-Carboxyamino-1-(5-phospho-D-ribosyl)imidazole (R07404, EC 6.3.4.18). Catalysed by 5-(carboxyamino)imidazole ribonucleotide synthase: purK (Lxx04830).
(7) 5-Carboxyamino-1-(5-phospho-D-ribosyl)imidazole <=> 1-(5-Phospho-D-ribosyl)-5-amino-4-imidazolecarboxylate (R07405, EC 5.4.99.18). Catalysed by 5-(carboxyamino)imidazole ribonucleotide mutase: purE (Lxx04850).
(8) 1-(5-Phospho-D-ribosyl)-5-amino-4-imidazolecarboxylate <=> 1-(5'-Phosphoribosyl)-5-amino-4-(N-succinocarboxamide)-imidazole. ATP + 1-(5-Phospho-D-ribosyl)-5-amino-4-imidazolecarboxylate + L-Aspartate <=> ADP + Orthophosphate + 1-(5'-Phosphoribosyl)-5-amino-4-(N-succinocarboxamide)-imidazole (R04591, EC 6.3.2.6). Catalysed by phosphoribosylaminoimidazole-succinocarboxamide synthase: purC (Lxx22800).
(9) 1-(5'-Phosphoribosyl)-5-amino-4-(N-succinocarboxamide)-imidazole <=> 1-(5'-Phosphoribosyl)-5-amino-4-imidazolecarboxamide. 1-(5'-Phosphoribosyl)-5-amino-4-(N-succinocarboxamide)-imidazole <=> Fumarate + 1-(5'-Phosphoribosyl)-5-amino-4-imidazolecarboxamide (R04559, EC 4.3.2.2). Catalysed by adenylosuccinate lyase: purB (Lxx25100).
(10) 1-(5'-Phosphoribosyl)-5-amino-4-imidazolecarboxamide <=> 1-(5'-Phosphoribosyl)-5-formamido-4-imidazolecarboxamide. 10-Formyltetrahydrofolate + 1-(5'-Phosphoribosyl)-5-amino-4-imidazolecarboxamide <=> Tetrahydrofolate + 1-(5'-Phosphoribosyl)-5-formamido-4-imidazolecarboxamide (R04560, EC 2.1.2.3). Catalysed by phosphoribosylaminoimidazolecarboxamide formyltransferase / IMP cyclohydrolase: purH (Lxx19650).
(11) 1-(5'-Phosphoribosyl)-5-formamido-4-imidazolecarboxamide <=> IMP. IMP + H2O <=> 1-(5'-Phosphoribosyl)-5-formamido-4-imidazolecarboxamide (R01127, EC 3.5.4.10). Catalysed by phosphoribosylaminoimidazolecarboxamide formyltransferase / IMP cyclohydrolase: purH.

## Glycolysis (Embden-Meyerhof pathway), glucose => pyruvate (module M00001, complete in this genome)
(1) alpha-D-Glucose <=> alpha-D-Glucose 6-phosphate. ATP + alpha-D-Glucose <=> ADP + alpha-D-Glucose 6-phosphate (R01786, EC 2.7.1.2). Catalysed by glucokinase: glkA (Lxx15430), Lxx19310. Alternatively: Polyphosphate + alpha-D-Glucose <=> Polyphosphate + alpha-D-Glucose 6-phosphate (R02189, EC 2.7.1.63). Catalysed by polyphosphate glucokinase: glk (Lxx09960).
(2) alpha-D-Glucose 6-phosphate <=> D-Fructose 6-phosphate. Reaction R13199 (pgiA), as in step 9 of module M00004.
(3) D-Fructose 6-phosphate <=> D-Fructose 1,6-bisphosphate. ATP + D-Fructose 6-phosphate <=> ADP + D-Fructose 1,6-bisphosphate (R00756, EC 2.7.1.11). Catalysed by ATP-dependent phosphofructokinase / diphosphate-dependent phosphofructokinase: pfkA (Lxx07530).
(4) D-Fructose 1,6-bisphosphate <=> Glycerone phosphate + D-Glyceraldehyde 3-phosphate (R01068, EC 4.1.2.13). Catalysed by fructose-bisphosphate aldolase, class II: fba (Lxx16680), agaY (Lxx19340).
(5) Glycerone phosphate <=> D-Glyceraldehyde 3-phosphate. D-Glyceraldehyde 3-phosphate <=> Glycerone phosphate (R01015, EC 5.3.1.1). Catalysed by triosephosphate isomerase (TIM): tpiA (Lxx11540).
(6) D-Glyceraldehyde 3-phosphate <=> 3-Phospho-D-glyceroyl phosphate. D-Glyceraldehyde 3-phosphate + Orthophosphate + NAD+ <=> 3-Phospho-D-glyceroyl phosphate + NADH + H+ (R01061, EC 1.2.1.12). Catalysed by glyceraldehyde 3-phosphate dehydrogenase (phosphorylating): gap (Lxx11520).
(7) 3-Phospho-D-glyceroyl phosphate <=> 3-Phospho-D-glycerate. ATP + 3-Phospho-D-glycerate <=> ADP + 3-Phospho-D-glyceroyl phosphate (R01512, EC 2.7.2.3). Catalysed by phosphoglycerate kinase: Lxx11530.
(8) 3-Phospho-D-glycerate <=> 2-Phospho-D-glycerate. 2-Phospho-D-glycerate <=> 3-Phospho-D-glycerate (R01518, EC 5.4.2.11). Catalysed by 2,3-bisphosphoglycerate-dependent phosphoglycerate mutase: gpm (Lxx18320).
(9) 2-Phospho-D-glycerate <=> Phosphoenolpyruvate. 2-Phospho-D-glycerate <=> Phosphoenolpyruvate + H2O (R00658, EC 4.2.1.11). Catalysed by enolase 1/2/3: eno (Lxx17200).
(10) Phosphoenolpyruvate <=> Pyruvate. ATP + Pyruvate <=> ADP + Phosphoenolpyruvate (R00200, EC 2.7.1.40). Catalysed by pyruvate kinase: pyk (Lxx11340).

## Histidine biosynthesis, PRPP => histidine (module M00026, complete in this genome)
(1) 5-Phospho-alpha-D-ribose 1-diphosphate <=> 1-(5-Phospho-D-ribosyl)-ATP. 1-(5-Phospho-D-ribosyl)-ATP + Diphosphate <=> ATP + 5-Phospho-alpha-D-ribose 1-diphosphate (R01071, EC 2.4.2.17). Catalysed by ATP phosphoribosyltransferase: hisG (Lxx11220).
(2) 1-(5-Phospho-D-ribosyl)-ATP <=> Phosphoribosyl-AMP. 1-(5-Phospho-D-ribosyl)-ATP + H2O <=> Phosphoribosyl-AMP + Diphosphate (R04035, EC 3.6.1.31). Catalysed by phosphoribosyl-ATP pyrophosphohydrolase: hisE (Lxx11210).
(3) Phosphoribosyl-AMP <=> 5-(5-Phospho-D-ribosylaminoformimino)-1-(5-phosphoribosyl)-imidazole-4-carboxamide. Phosphoribosyl-AMP + H2O <=> 5-(5-Phospho-D-ribosylaminoformimino)-1-(5-phosphoribosyl)-imidazole-4-carboxamide (R04037, EC 3.5.4.19). Catalysed by phosphoribosyl-AMP cyclohydrolase: hisI (Lxx11240).
(4) 5-(5-Phospho-D-ribosylaminoformimino)-1-(5-phosphoribosyl)-imidazole-4-carboxamide <=> N-(5'-Phospho-D-1'-ribulosylformimino)-5-amino-1-(5''-phospho-D-ribosyl)-4-imidazolecarboxamide (R04640, EC 5.3.1.16). Catalysed by phosphoribosyl isomerase A: hisA (Lxx15830).
(5) N-(5'-Phospho-D-1'-ribulosylformimino)-5-amino-1-(5''-phospho-D-ribosyl)-4-imidazolecarboxamide <=> D-erythro-1-(Imidazol-4-yl)glycerol 3-phosphate. N-(5'-Phospho-D-1'-ribulosylformimino)-5-amino-1-(5''-phospho-D-ribosyl)-4-imidazolecarboxamide + L-Glutamine <=> D-erythro-1-(Imidazol-4-yl)glycerol 3-phosphate + 1-(5'-Phosphoribosyl)-5-amino-4-imidazolecarboxamide + L-Glutamate (R04558, EC 4.3.2.10). Catalysed by imidazole glycerol-phosphate synthase subunit HisF: hisF (Lxx11230); imidazole glycerol-phosphate synthase subunit HisH: hisH (Lxx15840).
(6) D-erythro-1-(Imidazol-4-yl)glycerol 3-phosphate <=> 3-(Imidazol-4-yl)-2-oxopropyl phosphate. D-erythro-1-(Imidazol-4-yl)glycerol 3-phosphate <=> 3-(Imidazol-4-yl)-2-oxopropyl phosphate + H2O (R03457, EC 4.2.1.19). Catalysed by imidazoleglycerol-phosphate dehydratase: hisB (Lxx15850).
(7) 3-(Imidazol-4-yl)-2-oxopropyl phosphate <=> L-Histidinol phosphate. L-Histidinol phosphate + 2-Oxoglutarate <=> 3-(Imidazol-4-yl)-2-oxopropyl phosphate + L-Glutamate (R03243, EC 2.6.1.9). Catalysed by histidinol-phosphate aminotransferase: hisC1 (Lxx15860), hisC2 (Lxx25080).
(8) L-Histidinol phosphate <=> L-Histidinol. L-Histidinol phosphate + H2O <=> L-Histidinol + Orthophosphate (R03013, EC 3.1.3.15). Catalysed by histidinol-phosphatase: Lxx13400.
(9) L-Histidinol <=> L-Histidinal. L-Histidinol + NAD+ <=> L-Histidinal + NADH + H+ (R03012, EC 1.1.1.23). Catalysed by histidinol dehydrogenase: hisD (Lxx15120).
(10) L-Histidinal <=> L-Histidine. L-Histidinal + H2O + NAD+ <=> L-Histidine + NADH + H+ (R01163, EC 1.1.1.23). Catalysed by histidinol dehydrogenase: hisD.

## Lysine biosynthesis, succinyl-DAP pathway, aspartate => lysine (module M00016, complete in this genome)
(1) L-Aspartate <=> 4-Phospho-L-aspartate. ATP + L-Aspartate <=> ADP + 4-Phospho-L-aspartate (R00480, EC 2.7.2.4). Catalysed by aspartate kinase: lysC (Lxx03450).
(2) 4-Phospho-L-aspartate <=> L-Aspartate 4-semialdehyde. L-Aspartate 4-semialdehyde + Orthophosphate + NADP+ <=> 4-Phospho-L-aspartate + NADPH + H+ (R02291, EC 1.2.1.11). Catalysed by aspartate-semialdehyde dehydrogenase: asd (Lxx03460).
(3) L-Aspartate 4-semialdehyde <=> (2S,4S)-4-Hydroxy-2,3,4,5-tetrahydrodipicolinate. L-Aspartate 4-semialdehyde + Pyruvate <=> (2S,4S)-4-Hydroxy-2,3,4,5-tetrahydrodipicolinate + H2O (R10147, EC 4.3.3.7). Catalysed by 4-hydroxy-tetrahydrodipicolinate synthase: dapA (Lxx10270).
(4) (2S,4S)-4-Hydroxy-2,3,4,5-tetrahydrodipicolinate <=> 2,3,4,5-Tetrahydrodipicolinate. 2,3,4,5-Tetrahydrodipicolinate + NAD+ + H2O <=> (2S,4S)-4-Hydroxy-2,3,4,5-tetrahydrodipicolinate + NADH + H+ (R04198, EC 1.17.1.8). Catalysed by 4-hydroxy-tetrahydrodipicolinate reductase: dapB (Lxx16160). Alternatively: 2,3,4,5-Tetrahydrodipicolinate + NADP+ + H2O <=> (2S,4S)-4-Hydroxy-2,3,4,5-tetrahydrodipicolinate + NADPH + H+ (R04199, EC 1.17.1.8). Catalysed by 4-hydroxy-tetrahydrodipicolinate reductase: dapB.
(5) 2,3,4,5-Tetrahydrodipicolinate <=> N-Succinyl-2-L-amino-6-oxoheptanedioate. Succinyl-CoA + 2,3,4,5-Tetrahydrodipicolinate + H2O <=> CoA + N-Succinyl-2-L-amino-6-oxoheptanedioate (R04365, EC 2.3.1.117). Catalysed by 2,3,4,5-tetrahydropyridine-2,6-dicarboxylate N-succinyltransferase: dapD (Lxx09040).
(6) N-Succinyl-2-L-amino-6-oxoheptanedioate <=> N-Succinyl-LL-2,6-diaminoheptanedioate. N-Succinyl-LL-2,6-diaminoheptanedioate + 2-Oxoglutarate <=> N-Succinyl-2-L-amino-6-oxoheptanedioate + L-Glutamate (R04475, EC 2.6.1.17). Catalysed by acetylornithine/N-succinyldiaminopimelate aminotransferase: argD (Lxx06060).
(7) N-Succinyl-LL-2,6-diaminoheptanedioate <=> LL-2,6-Diaminoheptanedioate. N-Succinyl-LL-2,6-diaminoheptanedioate + H2O <=> Succinate + LL-2,6-Diaminoheptanedioate (R02734, EC 3.5.1.18). Catalysed by succinyl-diaminopimelate desuccinylase: dapE (Lxx09050).
(8) LL-2,6-Diaminoheptanedioate <=> meso-2,6-Diaminoheptanedioate (R02735, EC 5.1.1.7). Catalysed by diaminopimelate epimerase: dapF (Lxx15970).
(9) meso-2,6-Diaminoheptanedioate <=> L-Lysine. meso-2,6-Diaminoheptanedioate <=> L-Lysine + CO2 (R00451, EC 4.1.1.20). Catalysed by diaminopimelate decarboxylase: lysA (Lxx06860).

## Gluconeogenesis, oxaloacetate => fructose-6P (module M00003, complete in this genome)
(1) Oxaloacetate <=> Phosphoenolpyruvate. GTP + Oxaloacetate <=> GDP + Phosphoenolpyruvate + CO2 (R00431, EC 4.1.1.32). Catalysed by phosphoenolpyruvate carboxykinase (GTP): pckG (Lxx04240). Alternatively: ITP + Oxaloacetate <=> IDP + Phosphoenolpyruvate + CO2 (R00726, EC 4.1.1.32). Catalysed by phosphoenolpyruvate carboxykinase (GTP): pckG.
(2) Phosphoenolpyruvate <=> 2-Phospho-D-glycerate. Reaction R00658 (eno), as in step 9 of module M00001.
(3) 2-Phospho-D-glycerate <=> 3-Phospho-D-glycerate. Reaction R01518 (gpm), as in step 8 of module M00001.
(4) 3-Phospho-D-glycerate <=> 3-Phospho-D-glyceroyl phosphate. Reaction R01512 (Lxx11530), as in step 7 of module M00001.
(5) 3-Phospho-D-glyceroyl phosphate <=> D-Glyceraldehyde 3-phosphate. Reaction R01061 (gap), as in step 6 of module M00001.
(6) D-Glyceraldehyde 3-phosphate <=> Glycerone phosphate. Reaction R01015 (tpiA), as in step 5 of module M00001.
(7) Glycerone phosphate + D-Glyceraldehyde 3-phosphate <=> D-Fructose 1,6-bisphosphate. Reaction R01068 (fba, agaY), as in step 4 of module M00001.
(8) D-Fructose 1,6-bisphosphate <=> D-Fructose 6-phosphate. D-Fructose 1,6-bisphosphate + H2O <=> D-Fructose 6-phosphate + Orthophosphate (R00762, EC 3.1.3.11). Catalysed by fructose-1,6-bisphosphatase II: Lxx16670.

## C5 isoprenoid biosynthesis, non-mevalonate pathway (module M00096, complete in this genome)
(1) D-Glyceraldehyde 3-phosphate + Pyruvate <=> 1-Deoxy-D-xylulose 5-phosphate. Pyruvate + D-Glyceraldehyde 3-phosphate <=> 1-Deoxy-D-xylulose 5-phosphate + CO2 (R05636, EC 2.2.1.7). Catalysed by 1-deoxy-D-xylulose-5-phosphate synthase: dxs (Lxx10450).
(2) 1-Deoxy-D-xylulose 5-phosphate <=> 2-C-Methyl-D-erythritol 4-phosphate. 2-C-Methyl-D-erythritol 4-phosphate + NADP+ <=> 1-Deoxy-D-xylulose 5-phosphate + NADPH + H+ (R05688, EC 1.1.1.267). Catalysed by 1-deoxy-D-xylulose-5-phosphate reductoisomerase: dxr (Lxx12180).
(3) 2-C-Methyl-D-erythritol 4-phosphate <=> 4-(Cytidine 5'-diphospho)-2-C-methyl-D-erythritol. 2-C-Methyl-D-erythritol 4-phosphate + CTP <=> 4-(Cytidine 5'-diphospho)-2-C-methyl-D-erythritol + Diphosphate (R05633, EC 2.7.7.60). Catalysed by 2-C-methyl-D-erythritol 4-phosphate cytidylyltransferase / 2-C-methyl-D-erythritol 2,4-cyclodiphosphate synthase: ispF (Lxx18250).
(4) 4-(Cytidine 5'-diphospho)-2-C-methyl-D-erythritol <=> 2-Phospho-4-(cytidine 5'-diphospho)-2-C-methyl-D-erythritol. 4-(Cytidine 5'-diphospho)-2-C-methyl-D-erythritol + ATP <=> 2-Phospho-4-(cytidine 5'-diphospho)-2-C-methyl-D-erythritol + ADP (R05634, EC 2.7.1.148). Catalysed by 4-diphosphocytidyl-2-C-methyl-D-erythritol kinase: ispE (Lxx17480).
(5) 2-Phospho-4-(cytidine 5'-diphospho)-2-C-methyl-D-erythritol <=> 2-C-Methyl-D-erythritol 2,4-cyclodiphosphate. 2-Phospho-4-(cytidine 5'-diphospho)-2-C-methyl-D-erythritol <=> 2-C-Methyl-D-erythritol 2,4-cyclodiphosphate + CMP (R05637, EC 4.6.1.12). Catalysed by 2-C-methyl-D-erythritol 4-phosphate cytidylyltransferase / 2-C-methyl-D-erythritol 2,4-cyclodiphosphate synthase: ispF.
(6) 2-C-Methyl-D-erythritol 2,4-cyclodiphosphate <=> 1-Hydroxy-2-methyl-2-butenyl 4-diphosphate. 2-C-Methyl-D-erythritol 2,4-cyclodiphosphate + 2 Reduced ferredoxin <=> 1-Hydroxy-2-methyl-2-butenyl 4-diphosphate + H2O + 2 Oxidized ferredoxin (R08689, EC 1.17.7.1). Catalysed by (E)-4-hydroxy-3-methylbut-2-enyl-diphosphate synthase: gcpE (Lxx12200). Alternatively: 1-Hydroxy-2-methyl-2-butenyl 4-diphosphate + H2O + Oxidized flavodoxin <=> 2-C-Methyl-D-erythritol 2,4-cyclodiphosphate + Reduced flavodoxin (R10859, EC 1.17.7.3). Catalysed by (E)-4-hydroxy-3-methylbut-2-enyl-diphosphate synthase: gcpE.
(7) 1-Hydroxy-2-methyl-2-butenyl 4-diphosphate <=> Isopentenyl diphosphate. 1-Hydroxy-2-methyl-2-butenyl 4-diphosphate + 2 Reduced ferredoxin + 2 H+ <=> Isopentenyl diphosphate + 2 Oxidized ferredoxin + H2O (R05884, EC 1.17.7.4). Catalysed by 4-hydroxy-3-methylbut-2-en-1-yl diphosphate reductase: lytB (Lxx16760).
(8) Isopentenyl diphosphate <=> Dimethylallyl diphosphate (R01123, EC 5.3.3.2). Catalysed by isopentenyl-diphosphate Delta-isomerase: idi (Lxx23810).

## Riboflavin biosynthesis, plants and bacteria, GTP => riboflavin/FMN/FAD (module M00125, complete in this genome)
(1) GTP <=> 2,5-Diamino-6-(5-phospho-D-ribosylamino)pyrimidin-4(3H)-one. GTP + 4 H2O <=> Formate + 2,5-Diamino-6-(5-phospho-D-ribosylamino)pyrimidin-4(3H)-one + 2 Orthophosphate (R00425, EC 3.5.4.25). Catalysed by 3,4-dihydroxy 2-butanone 4-phosphate synthase / GTP cyclohydrolase II: ribA (Lxx04350).
(2) 2,5-Diamino-6-(5-phospho-D-ribosylamino)pyrimidin-4(3H)-one <=> 5-Amino-6-(5'-phosphoribosylamino)uracil. 2,5-Diamino-6-(5-phospho-D-ribosylamino)pyrimidin-4(3H)-one + H2O <=> 5-Amino-6-(5'-phosphoribosylamino)uracil + Ammonia (R03459, EC 3.5.4.26). Catalysed by diaminohydroxyphosphoribosylaminopyrimidine deaminase / 5-amino-6-(5-phosphoribosylamino)uracil reductase: ribD (Lxx04370).
(3) 5-Amino-6-(5'-phosphoribosylamino)uracil <=> 5-Amino-6-(5'-phospho-D-ribitylamino)uracil. 5-Amino-6-(5'-phospho-D-ribitylamino)uracil + NADP+ <=> 5-Amino-6-(5'-phosphoribosylamino)uracil + NADPH + H+ (R03458, EC 1.1.1.193). Catalysed by diaminohydroxyphosphoribosylaminopyrimidine deaminase / 5-amino-6-(5-phosphoribosylamino)uracil reductase: ribD.
(4) 5-Amino-6-(5'-phospho-D-ribitylamino)uracil <=> 5-Amino-6-(1-D-ribitylamino)uracil. Reaction R07280. No gene is listed for this step.
(5) New starting compound: D-Ribulose 5-phosphate <=> L-3,4-Dihydroxybutan-2-one 4-phosphate. D-Ribulose 5-phosphate <=> L-3,4-Dihydroxybutan-2-one 4-phosphate + Formate (R07281, EC 4.1.99.12). Catalysed by 3,4-dihydroxy 2-butanone 4-phosphate synthase / GTP cyclohydrolase II: ribA.
(6) 5-Amino-6-(1-D-ribitylamino)uracil + L-3,4-Dihydroxybutan-2-one 4-phosphate <=> 6,7-Dimethyl-8-(D-ribityl)lumazine. 5-Amino-6-(1-D-ribitylamino)uracil + L-3,4-Dihydroxybutan-2-one 4-phosphate <=> 6,7-Dimethyl-8-(D-ribityl)lumazine + 2 H2O + Orthophosphate (R04457, EC 2.5.1.78). Catalysed by 6,7-dimethyl-8-ribityllumazine synthase: ribH (Lxx04340).
(7) 6,7-Dimethyl-8-(D-ribityl)lumazine <=> Riboflavin. 2 6,7-Dimethyl-8-(D-ribityl)lumazine <=> Riboflavin + 5-Amino-6-(1-D-ribitylamino)uracil (R00066, EC 2.5.1.9). Catalysed by riboflavin synthase: ribC (Lxx04360).
(8) Riboflavin <=> FMN. ATP + Riboflavin <=> ADP + FMN (R00549, EC 2.7.1.26). Catalysed by riboflavin kinase / FMN adenylyltransferase: ribF (Lxx07280).
(9) FMN <=> FAD. ATP + FMN <=> Diphosphate + FAD (R00161, EC 2.7.7.2). Catalysed by riboflavin kinase / FMN adenylyltransferase: ribF.

## Deoxyribonucleotide biosynthesis, ADP/GDP/CDP/UDP => dATP/dGTP/dCTP/dUTP (module M00053, complete in this genome)
(1) ADP <=> dADP. dADP + Thioredoxin disulfide + H2O <=> Thioredoxin + ADP (R02017, EC 1.17.4.1). Catalysed by ribonucleoside-diphosphate reductase alpha chain: nrdA (Lxx17790); ribonucleoside-diphosphate reductase beta chain: nrdB (Lxx17770).
(2) dADP <=> dATP. ATP + dADP <=> ADP + dATP (R01137, EC 2.7.4.6). Catalysed by nucleoside-diphosphate kinase: ndk (Lxx08000).
(3) New starting compound: GDP <=> dGDP. dGDP + Thioredoxin disulfide + H2O <=> GDP + Thioredoxin (R02019, EC 1.17.4.1). Catalysed by ribonucleoside-diphosphate reductase alpha chain: nrdA; ribonucleoside-diphosphate reductase beta chain: nrdB.
(4) dGDP <=> dGTP. ATP + dGDP <=> ADP + dGTP (R01857, EC 2.7.4.6). Catalysed by nucleoside-diphosphate kinase: ndk.
(5) New starting compound: CDP <=> dCDP. dCDP + Thioredoxin disulfide + H2O <=> Thioredoxin + CDP (R02024, EC 1.17.4.1). Catalysed by ribonucleoside-diphosphate reductase alpha chain: nrdA; ribonucleoside-diphosphate reductase beta chain: nrdB.
(6) dCDP <=> dCTP. ATP + dCDP <=> ADP + dCTP (R02326, EC 2.7.4.6). Catalysed by nucleoside-diphosphate kinase: ndk.
(7) New starting compound: UDP <=> dUDP. dUDP + Thioredoxin disulfide + H2O <=> Thioredoxin + UDP (R02018, EC 1.17.4.1). Catalysed by ribonucleoside-diphosphate reductase alpha chain: nrdA; ribonucleoside-diphosphate reductase beta chain: nrdB.
(8) dUDP <=> dUTP. ATP + dUDP <=> ADP + dUTP (R02331, EC 2.7.4.6). Catalysed by nucleoside-diphosphate kinase: ndk.

## Shikimate pathway, phosphoenolpyruvate + erythrose-4P => chorismate (module M00022, complete in this genome)
(1) Phosphoenolpyruvate + D-Erythrose 4-phosphate <=> 2-Dehydro-3-deoxy-D-arabino-heptonate 7-phosphate. Phosphoenolpyruvate + D-Erythrose 4-phosphate + H2O <=> 2-Dehydro-3-deoxy-D-arabino-heptonate 7-phosphate + Orthophosphate (R01826, EC 2.5.1.54). Catalysed by 3-deoxy-7-phosphoheptulonate synthase: aro (Lxx15410).
(2) 2-Dehydro-3-deoxy-D-arabino-heptonate 7-phosphate <=> 3-Dehydroquinate. 2-Dehydro-3-deoxy-D-arabino-heptonate 7-phosphate <=> 3-Dehydroquinate + Orthophosphate (R03083, EC 4.2.3.4). Catalysed by 3-dehydroquinate synthase: aroB (Lxx10970).
(3) 3-Dehydroquinate <=> 3-Dehydroshikimate. 3-Dehydroquinate <=> 3-Dehydroshikimate + H2O (R03084, EC 4.2.1.10). Catalysed by 3-dehydroquinate dehydratase II: aroD (Lxx10990).
(4) 3-Dehydroshikimate <=> Shikimate. Shikimate + NADP+ <=> 3-Dehydroshikimate + NADPH + H+ (R02413, EC 1.1.1.25). Catalysed by shikimate dehydrogenase: aroE (Lxx00310).
(5) Shikimate <=> Shikimate 3-phosphate. ATP + Shikimate <=> ADP + Shikimate 3-phosphate (R02412, EC 2.7.1.71). Catalysed by shikimate kinase: aroK (Lxx10960).
(6) Shikimate 3-phosphate <=> 5-O-(1-Carboxyvinyl)-3-phosphoshikimate. Phosphoenolpyruvate + Shikimate 3-phosphate <=> Orthophosphate + 5-O-(1-Carboxyvinyl)-3-phosphoshikimate (R03460, EC 2.5.1.19). Catalysed by 3-phosphoshikimate 1-carboxyvinyltransferase: aroA (Lxx19180).
(7) 5-O-(1-Carboxyvinyl)-3-phosphoshikimate <=> Chorismate. 5-O-(1-Carboxyvinyl)-3-phosphoshikimate <=> Chorismate + Orthophosphate (R01714, EC 4.2.3.5). Catalysed by chorismate synthase: aroC (Lxx10950).

## UDP-MurNAc biosynthesis, Fru-6P => UDP-MurNAc (module M00995, complete in this genome)
(1) D-Fructose 6-phosphate <=> D-Glucosamine 6-phosphate. L-Glutamine + D-Fructose 6-phosphate <=> L-Glutamate + D-Glucosamine 6-phosphate (R00768, EC 2.6.1.16). Catalysed by glutamine---fructose-6-phosphate transaminase (isomerizing): glmS (Lxx19980).
